One subsystem of AGORA 1.03 Butyricimonas virosa DSM 23226, a genome-scale metabolic model of Butyricimonas virosa DSM 23226: 127 reactions and 103 genes.

- ATP + H2O => ADP + H+ + phosphate in the cytosol. Demand for ATP, Cytosolic, no gene assigned.
- => DNA replication in the cytosol. DNA replication, encoded by unknown genes and g.207074.CDS.153 and (g.207074.CDS.1737 or g.207074.CDS.3580 or g.207074.CDS.1545) and unknown gene and g.207074.CDS.427 and g.207074.CDS.674 and g.207074.CDS.1833 and g.207074.CDS.3039 and g.207074.CDS.1477 and g.207074.CDS.546 and g.207074.CDS.109 and g.207074.CDS.263 and g.207074.CDS.80 and unknown gene and g.207074.CDS.3084 and g.207074.CDS.15 and (g.207074.CDS.2256 or g.207074.CDS.1112) and (g.207074.CDS.2515 or g.207074.CDS.1404 or g.207074.CDS.610) and g.207074.CDS.1581 and g.207074.CDS.2708 and (g.207074.CDS.1330 or g.207074.CDS.3418).
- => Protein biosynthesis in the cytosol. Protein biosynthesis, encoded by g.207074.CDS.3481 and g.207074.CDS.3122 and g.207074.CDS.3475 and g.207074.CDS.3874 and g.207074.CDS.2066 and g.207074.CDS.3913 and g.207074.CDS.2059 and g.207074.CDS.3115 and g.207074.CDS.3939 and g.207074.CDS.3759 and g.207074.CDS.560 and g.207074.CDS.3438 and g.207074.CDS.2746 and g.207074.CDS.2631 and unknown gene and g.207074.CDS.2238 and g.207074.CDS.496 and g.207074.CDS.3851 and g.207074.CDS.2773 and g.207074.CDS.3520 and g.207074.CDS.3125 and g.207074.CDS.3290 and unknown gene and g.207074.CDS.952 and g.207074.CDS.3110 and g.207074.CDS.2295 and g.207074.CDS.3108 and g.207074.CDS.2464 and g.207074.CDS.1027 and g.207074.CDS.3144 and g.207074.CDS.339 and g.207074.CDS.2978 and g.207074.CDS.1810 and g.207074.CDS.3778 and g.207074.CDS.2947 and g.207074.CDS.1756 and g.207074.CDS.1436 and g.207074.CDS.635 and g.207074.CDS.2949 and g.207074.CDS.1364 and g.207074.CDS.1602 and g.207074.CDS.3293 and unknown genes and g.207074.CDS.2691 and g.207074.CDS.1825 and g.207074.CDS.3614 and g.207074.CDS.2778 and g.207074.CDS.672 and g.207074.CDS.2353 and g.207074.CDS.3194 and g.207074.CDS.1480 and g.207074.CDS.3256 and g.207074.CDS.541 and g.207074.CDS.1006 and g.207074.CDS.3802 and g.207074.CDS.3691 and unknown gene and g.207074.CDS.221 and g.207074.CDS.2917 and g.207074.CDS.3007 and g.207074.CDS.869 and unknown genes and g.207074.CDS.3547 and g.207074.CDS.259 and g.207074.CDS.775 and g.207074.CDS.1084 and g.207074.CDS.3335 and g.207074.CDS.2865 and unknown gene and g.207074.CDS.1705 and g.207074.CDS.3368 and g.207074.CDS.2250 and g.207074.CDS.1845 and g.207074.CDS.637 and g.207074.CDS.3336.
- => RNA transcription in the cytosol. RNA transcription, encoded by (g.207074.CDS.2540 or g.207074.CDS.1400) and g.207074.CDS.2467 and g.207074.CDS.2461 and unknown genes and g.207074.CDS.3394 and g.207074.CDS.3624 and g.207074.CDS.2012 and g.207074.CDS.1463 and g.207074.CDS.3463 and g.207074.CDS.965 and unknown gene.
Boundary reactions, cytosol, leaves the system: 5-Methylthio-D-ribose; L-homocysteine.
Boundary reactions, cytosol, both ways: 4,5-dihydroxy-2,3-pentanedione; Produced biomass.
Boundary reactions, extracellular space, both ways: 1,2-Diacyl-sn-glycerol (dioctadecanoyl, n-C18:0); meso-2,6-Diaminoheptanedioate; 2-Demethylmenaquinone 8; 2-Oxobutanoate; 3-methyl-2-oxopentanoate; 4-Aminobenzoate; 4-hydroxybenzoate; acetate; acetaldehyde; Adenine; Adenosylcobalamin; L-alanine; L-alanyl-L-aspartate; L-alanyl-L-glutamine; L-alanyl-L-glutamate; L-alanylglycine; L-alanyl-L-histidine; L-alanyl-L-leucine; L-alanyl-L-threonine; AMP; L-argininium(1+); L-asparagine; L-aspartate(1-); butyrate; calcium(2+); Cob(I)alamin; Cob(II)alamin; Cadmium; L-cysteinylglycine; Chloride; carbon dioxide; Co2+; chromate; cytosine; Cu2+; L-cysteine; Cytidine; 2-deoxyadenosine; Deoxycytidine; Deoxyguanosine; Fe2+; Fe3+; Formate; glycolaldehyde; D-glucose; L-glutamine; L-glutamate(1-); Glycine; Glycyl-L-asparagine; Glycyl-L-aspartate; Glycerol; Glycerol 3-phosphate; Gly-Cys; Glycyl-L-glutamine; Glycyl-L-glutamate; Glycylleucine; Glycyl-L-methionine; Glycylphenylalanine; Glycylproline; Glycyl-L-tyrosine; Guanine; proton; Hydrogen; Water; Hexadecanoate (n-C16:0); Hg2+; L-histidine; Hypoxanthine; indole-3-acetate; Indole; Inosine; Isobutyrate, 2-Methylpropanoate; potassium; (S)-lactate; L-leucine; L-lysinium(1+); D-Mannose; L-methionine; L-methionyl-L-alanine; magnesium; Mn2+; Menaquinone 8; Sodium; Nicotinate; Nicotinamide; Ammonium; O2; octadecanoate (n-C18:0); octadecenoate (n-C18:1); Ornithine; Lead; L-phenylalanine; Protoheme; hydrogenphosphate; (R)-Pantothenate; propionate; Diphosphate; L-proline; Pyridoxamine; Pyridoxal; Pyridoxine; Ubiquinone-8; L-serine; Siroheme; sulfate; Spermidine; Succinate; Thiamin; L-threonine; Thymidine; L-tryptophan; tetradecanoate (n-C14:0); L-tyrosine; uracil; Urea; Uridine; L-valine; Xanthine; Zinc.

Subsystem: Exchange/demand reaction